One subsystem of AGORA2 Cutibacterium acnes HL053PA1, a genome-scale metabolic model of Cutibacterium acnes HL053PA1, version 2.01: 3 reactions and 2 genes.

reaction | equation | compartment | EC | gene rule | PMID
alpha,beta-Dihydroxyethyl-TPP:formaldehyde glycolaldehydetransferase | alpha,beta-Dihydroxyethyl-ThDP + formaldehyde <-> glycerone + H+ + Thiamine diphosphate | cytosol | - | WP_002518991.1 | -
D-Xylulose-5-phosphate:formaldehyde glycolaldehydetransferase | formaldehyde + D-xylulose 5-phosphate(2-) <-> glycerone + Glyceraldehyde 3-phosphate | cytosol | - | WP_002518991.1 | -
5,10-Methylenetetrahydromethanopterin: NADP+ Oxidoreductase | 5,10-Methylenetetrahydromethanopterin + NADP+ <-> 5,10-Methenyl-5,6,7,8-tetrahydromethanopterin + NADPH | cytosol | - | WP_002543259.1 | -

Genes: WP_002518991.1, WP_002543259.1

Subsystem: Methane metabolism